AGORA2 Salmonella enterica subsp enterica serovar Enteritidis str 648902 6 8: Primary amine metabolism
Organism: Salmonella enterica subsp enterica serovar Enteritidis str 648902 6 8
3 reactions and 3 genes.

1. Octopamine hydro-lyase (deaminating) (OPMNHL)
   p-Hydroxyphenylethanolamine <-> (4-hydroxyphenyl)acetaldehyde + Ammonium  (cytosol)
   Genes: SEEE0268_RS27825 or WP_001530644.1

2. NADH:trimethylamine-N-oxide oxidoreductase, irreversible (FTMAORi)
   Flavin adenine dinucleotide oxidized + Water + trimethylamine -> Flavin adenine dinucleotide reduced + proton + Trimethylamine N-oxide  (cytosol)
   Genes: SEEE0268_RS24630

3. NADH:trimethylamine-N-oxide oxidorductase, irreversible (NTMAORi)
   2 proton + Nicotinamide adenine dinucleotide - reduced + Trimethylamine N-oxide -> Water + Nicotinamide adenine dinucleotide + trimethylamine  (cytosol)
   Genes: SEEE0268_RS24630